Glycerophospholipid metabolism in Rhodopseudomonas palustris CGA009
Subsystem of Rhodopseudomonas palustris CGA009 (jmcamza/biotech-strains-gems), a genome-scale metabolic model of Rhodopseudomonas palustris CGA009. It holds 130 reactions and 16 genes.
The model file names no subsystems; reactions are grouped by the subsystem or pathway that their identifiers have in BiGG, VMH, KEGG or MetaCyc, so a group may be only a fragment of its pathway.

- Dodecanoyl-ACP (n-C12:0ACP) + H+ + Phosphate => Acyl carrier protein + Dodecanoly-phosphate (n-C12:0) in the cytosol. Acyl-(acyl carrier protein):phosphate acyltransferase (C12:0), encoded by plsX [WP_011158291_1].
- Dodecanoly-phosphate (n-C12:0) + Glycerol 3-phosphate => 1-dodecanoyl-sn-glycerol 3-phosphate + H+ + Phosphate in the cytosol. Acyl-phosphate:glycerol-3-phosphate acyltransferase (C12:0), encoded by plsY [WP_011158664_1].
- 1-dodecanoyl-sn-glycerol 3-phosphate + Dodecanoyl-ACP (n-C12:0ACP) => Acyl carrier protein + 1,2-didodecanoyl-sn-glycerol 3-phosphate in the cytosol. 1-tetradecanoyl-sn-glycerol 3-phosphate O-acyltransferase (n-C12:0) (EC 2.3.1.51), encoded by I8G32_RS24485 [WP_011160265_1].
- CTP + H+ + 1,2-didodecanoyl-sn-glycerol 3-phosphate => CDP-1,2-didodecanoylglycerol + Diphosphate in the cytosol. CDP-diacylglycerol synthetase (n-C12:0) (EC 2.7.7.41), encoded by I8G32_RS15010 [WP_011158466_1].
- CDP-1,2-didodecanoylglycerol + Glycerol 3-phosphate => CMP + H+ + Phosphatidylglycerophosphate (didodecanoyl, n-C12:0) in the cytosol. Phosphatidylglycerol synthase (n-C12:0) (EC 2.7.8.5), encoded by pgsA [WP_011156734_1] or WP_011158596.1.
- CDP-1,2-didodecanoylglycerol + L-Serine => CMP + H+ + Phosphatidylserine (didodecanoyl, n-C12:0) in the cytosol. Phosphatidylserine syntase (n-C12:0) (EC 2.7.8.8), no gene assigned.
- H+ + Phosphatidylserine (didodecanoyl, n-C12:0) => CO2 + Phosphatidylethanolamine (didodecanoyl, n-C12:0) in the cytosol. Phosphatidylserine decarboxylase (n-C12:0) (EC 4.1.1.65), encoded by WP_011157561.1.
- H2O + 1,2-didodecanoyl-sn-glycerol 3-phosphate => 1,2-Diacyl-sn-glycerol (didodecanoyl, n-C12:0) + Phosphate in the cytosol. Phosphatidate phosphatase (n-C12:0), no gene assigned.
- 1,2-Diacyl-sn-glycerol (didodecanoyl, n-C12:0) + ATP => ADP + H+ + 1,2-didodecanoyl-sn-glycerol 3-phosphate in the cytosol. Diacylglycerol kinase (n-C12:0), encoded by I8G32_RS10160 [WP_011157540_1].
- Dodecanoly-phosphate (n-C12:0) + H2O => Dodecanoate (n-C12:0) + 2 H+ + Phosphate in the cytosol. Acylphosphatase (C12:0), encoded by I8G32_RS16305 [WP_011158718_1].
- 2-Acyl-sn-glycero-3-phosphoglycerol (n-C12:0) + ATP + Dodecanoate (n-C12:0) => AMP + Phosphatidylglycerol (didodecanoyl, n-C12:0) + Diphosphate in the cytosol. 2-acyl-glycerophospho-glycerol acyltransferase (n-C12:0), encoded by I8G32_RS10735 [WP_011157654_1].
- H+ + Myristoyl-ACP (n-C14:0ACP) + Phosphate => Acyl carrier protein + Tetradecanoyl-phosphate (n-C14:0) in the cytosol. Acyl-(acyl carrier protein):phosphate acyltransferase (C14:0), encoded by plsX [WP_011158291_1].
- Glycerol 3-phosphate + Tetradecanoyl-phosphate (n-C14:0) => 1-tetradecanoyl-sn-glycerol 3-phosphate + H+ + Phosphate in the cytosol. Acyl-phosphate:glycerol-3-phosphate acyltransferase (C14:0), encoded by plsY [WP_011158664_1].
- 1-tetradecanoyl-sn-glycerol 3-phosphate + Myristoyl-ACP (n-C14:0ACP) => Acyl carrier protein + 1,2-ditetradecanoyl-sn-glycerol 3-phosphate in the cytosol. 1-tetradecanoyl-sn-glycerol 3-phosphate O-acyltransferase (n-C14:0) (EC 2.3.1.51), encoded by I8G32_RS24485 [WP_011160265_1].
- CTP + H+ + 1,2-ditetradecanoyl-sn-glycerol 3-phosphate => CDP-1,2-ditetradecanoylglycerol + Diphosphate in the cytosol. CDP-diacylglycerol synthetase (n-C14:0) (EC 2.7.7.41), encoded by I8G32_RS15010 [WP_011158466_1].
- CDP-1,2-ditetradecanoylglycerol + Glycerol 3-phosphate => CMP + H+ + Phosphatidylglycerophosphate (ditetradecanoyl, n-C14:0) in the cytosol. Phosphatidylglycerol synthase (n-C14:0), encoded by pgsA [WP_011156734_1] or WP_011158596.1.
- CDP-1,2-ditetradecanoylglycerol + L-Serine => CMP + H+ + Phosphatidylserine (ditetradecanoyl, n-C14:0) in the cytosol. Phosphatidylserine syntase (n-C14:0), no gene assigned.
- H+ + Phosphatidylserine (ditetradecanoyl, n-C14:0) => CO2 + Phosphatidylethanolamine (ditetradecanoyl, n-C14:0) in the cytosol. Phosphatidylserine decarboxylase (n-C14:0), encoded by WP_011157561.1.
- H2O + 1,2-ditetradecanoyl-sn-glycerol 3-phosphate => 1,2-Diacyl-sn-glycerol (ditetradecanoyl, n-C14:0) + Phosphate in the cytosol. Phosphatidate phosphatase (n-C14:0), no gene assigned.
- 1,2-Diacyl-sn-glycerol (ditetradecanoyl, n-C14:0) + ATP => ADP + H+ + 1,2-ditetradecanoyl-sn-glycerol 3-phosphate in the cytosol. Diacylglycerol kinase (n-C14:0), encoded by I8G32_RS10160 [WP_011157540_1].
- H2O + Tetradecanoyl-phosphate (n-C14:0) => 2 H+ + Phosphate + Tetradecanoate (n-C14:0) in the cytosol. Acylphosphatase (C14:0), encoded by I8G32_RS16305 [WP_011158718_1].
- 2-Acyl-sn-glycero-3-phosphoglycerol (n-C14:0) + ATP + Tetradecanoate (n-C14:0) => AMP + Phosphatidylglycerol (ditetradecanoyl, n-C14:0) + Diphosphate in the cytosol. 2-acyl-glycerophospho-glycerol acyltransferase (n-C14:0), encoded by I8G32_RS10735 [WP_011157654_1].
- H+ + Phosphate + Cis-tetradec-7-enoyl-[acyl-carrier protein] (n-C14:1) => Acyl carrier protein + Tetradecanoyl-phosphate (n-C14:1) in the cytosol. Acyl-(acyl carrier protein):phosphate acyltransferase (C14:1), encoded by plsX [WP_011158291_1].
- Glycerol 3-phosphate + Tetradecanoyl-phosphate (n-C14:1) => 1-tetradec-7-enoyl-sn-glycerol 3-phosphate + H+ + Phosphate in the cytosol. Acyl-phosphate:glycerol-3-phosphate acyltransferase (C14:1), encoded by plsY [WP_011158664_1].
- 1-tetradec-7-enoyl-sn-glycerol 3-phosphate + Cis-tetradec-7-enoyl-[acyl-carrier protein] (n-C14:1) => Acyl carrier protein + 1,2-ditetradec-7-enoyl-sn-glycerol 3-phosphate in the cytosol. 1-tetradec-7-enoyl-sn-glycerol 3-phosphate O-acyltransferase (n-C14:1) (EC 2.3.1.51), encoded by I8G32_RS24485 [WP_011160265_1].
- CTP + H+ + 1,2-ditetradec-7-enoyl-sn-glycerol 3-phosphate => CDP-1,2-ditetradec-7-enoylglycerol + Diphosphate in the cytosol. CDP-diacylglycerol synthetase (n-C14:1) (EC 2.7.7.41), encoded by I8G32_RS15010 [WP_011158466_1].
- CDP-1,2-ditetradec-7-enoylglycerol + Glycerol 3-phosphate => CMP + H+ + Phosphatidylglycerophosphate (ditetradec-7-enoyl, n-C14:1) in the cytosol. Phosphatidylglycerol synthase (n-C14:1), encoded by pgsA [WP_011156734_1] or WP_011158596.1.
- CDP-1,2-ditetradec-7-enoylglycerol + L-Serine => CMP + H+ + Phosphatidylserine (ditetradec-7-enoyl, n-C14:1) in the cytosol. Phosphatidylserine syntase (n-C14:1), no gene assigned.
- H+ + Phosphatidylserine (ditetradec-7-enoyl, n-C14:1) => CO2 + Phosphatidylethanolamine (ditetradec-7-enoyl, n-C14:1) in the cytosol. Phosphatidylserine decarboxylase (n-C14:1), encoded by WP_011157561.1.
- H2O + 1,2-ditetradec-7-enoyl-sn-glycerol 3-phosphate => 1,2-Diacyl-sn-glycerol (ditetradec-7-enoyl, n-C14:1) + Phosphate in the cytosol. Phosphatidate phosphatase (n-C14:1), no gene assigned.
- 1,2-Diacyl-sn-glycerol (ditetradec-7-enoyl, n-C14:1) + ATP => ADP + H+ + 1,2-ditetradec-7-enoyl-sn-glycerol 3-phosphate in the cytosol. Diacylglycerol kinase (n-C14:1), encoded by I8G32_RS10160 [WP_011157540_1].
- H2O + Tetradecanoyl-phosphate (n-C14:1) => 2 H+ + Phosphate + Tetradecenoate (n-C14:1) in the cytosol. Acylphosphatase (C14:1), encoded by I8G32_RS16305 [WP_011158718_1].
- 2-Acyl-sn-glycero-3-phosphoglycerol (n-C14:1) + ATP + Tetradecenoate (n-C14:1) => AMP + Phosphatidylglycerol (ditetradec-7-enoyl, n-C14:1) + Diphosphate in the cytosol. 2-acyl-glycerophospho-glycerol acyltransferase (n-C14:1), encoded by I8G32_RS10735 [WP_011157654_1].
- H+ + Palmitoyl-ACP (n-C16:0ACP) + Phosphate => Acyl carrier protein + Hexadecanoyl-phosphate (n-C16:0) in the cytosol. Acyl-(acyl carrier protein):phosphate acyltransferase (C16:0), encoded by plsX [WP_011158291_1].
- Glycerol 3-phosphate + Hexadecanoyl-phosphate (n-C16:0) => 1-hexadecanoyl-sn-glycerol 3-phosphate + H+ + Phosphate in the cytosol. Acyl-phosphate:glycerol-3-phosphate acyltransferase (C16:0), encoded by plsY [WP_011158664_1].
- 1-hexadecanoyl-sn-glycerol 3-phosphate + Palmitoyl-ACP (n-C16:0ACP) => Acyl carrier protein + 1,2-dihexadecanoyl-sn-glycerol 3-phosphate in the cytosol. 1-hexadecanoyl-sn-glycerol 3-phosphate O-acyltransferase (n-C16:0) (EC 2.3.1.51), encoded by I8G32_RS24485 [WP_011160265_1].
- CTP + H+ + 1,2-dihexadecanoyl-sn-glycerol 3-phosphate => CDP-1,2-dihexadecanoylglycerol + Diphosphate in the cytosol. CDP-diacylglycerol synthetase (n-C16:0) (EC 2.7.7.41), encoded by I8G32_RS15010 [WP_011158466_1].
- CDP-1,2-dihexadecanoylglycerol + Myo-Inositol => CMP + H+ + Phosphatidyl 1D myo inositol in the cytosol. CDPPT160, no gene assigned.
- CDP-1,2-dihexadecanoylglycerol + Glycerol 3-phosphate => CMP + H+ + Phosphatidylglycerophosphate (dihexadecanoyl, n-C16:0) in the cytosol. Phosphatidylglycerol synthase (n-C16:0) (EC 2.7.8.5), encoded by pgsA [WP_011156734_1] or WP_011158596.1.
- CDP-1,2-dihexadecanoylglycerol + L-Serine => CMP + H+ + Phosphatidylserine (dihexadecanoyl, n-C16:0) in the cytosol. Phosphatidylserine syntase (n-C16:0) (EC 2.7.8.8), encoded by pssA [WP_042441508_1].
- H+ + Phosphatidylserine (dihexadecanoyl, n-C16:0) => CO2 + Phosphatidylethanolamine (dihexadecanoyl, n-C16:0) in the cytosol. Phosphatidylserine decarboxylase (n-C16:0) (EC 4.1.1.65), encoded by WP_011157561.1.
- H2O + Hexadecanoyl-phosphate (n-C16:0) => 2 H+ + Hexadecanoate (n-C16:0) + Phosphate in the cytosol. Acylphosphatase (C16:0), encoded by I8G32_RS16305 [WP_011158718_1].
- 2-Acyl-sn-glycero-3-phosphoglycerol (n-C16:0) + ATP + Hexadecanoate (n-C16:0) => AMP + Phosphatidylglycerol (dihexadecanoyl, n-C16:0) + Diphosphate in the cytosol. 2-acyl-glycerophospho-glycerol acyltransferase (n-C16:0), encoded by I8G32_RS10735 [WP_011157654_1].
- H+ + Cis-hexadec-9-enoyl-[acyl-carrier protein] (n-C16:1) + Phosphate => Acyl carrier protein + Hexadecanoyl-phosphate (n-C16:1) in the cytosol. Acyl-(acyl carrier protein):phosphate acyltransferase (C16:1), encoded by plsX [WP_011158291_1].
- Glycerol 3-phosphate + Hexadecanoyl-phosphate (n-C16:1) => 1-hexadec-9-enoyl-sn-glycerol 3-phosphate + H+ + Phosphate in the cytosol. Acyl-phosphate:glycerol-3-phosphate acyltransferase (C16:1), encoded by plsY [WP_011158664_1].
- 1-hexadec-9-enoyl-sn-glycerol 3-phosphate + Cis-hexadec-9-enoyl-[acyl-carrier protein] (n-C16:1) => Acyl carrier protein + 1,2-dihexadec-9-enoyl-sn-glycerol 3-phosphate in the cytosol. 1-hexadec-7-enoyl-sn-glycerol 3-phosphate O-acyltransferase (n-C16:1) (EC 2.3.1.51), encoded by I8G32_RS24485 [WP_011160265_1].
- CTP + H+ + 1,2-dihexadec-9-enoyl-sn-glycerol 3-phosphate => CDP-1,2-dihexadec-9-enoylglycerol + Diphosphate in the cytosol. CDP-diacylglycerol synthetase (n-C16:1) (EC 2.7.7.41), encoded by I8G32_RS15010 [WP_011158466_1].
- CDP-1,2-dihexadec-9-enoylglycerol + Glycerol 3-phosphate => CMP + H+ + Phosphatidylglycerophosphate (dihexadec-9-enoyl, n-C16:1) in the cytosol. Phosphatidylglycerol synthase (n-C16:1) (EC 2.7.8.5), encoded by pgsA [WP_011156734_1] or WP_011158596.1.
- CDP-1,2-dihexadec-9-enoylglycerol + L-Serine => CMP + H+ + Phosphatidylserine (dihexadec-9-enoyl, n-C16:1) in the cytosol. Phosphatidylserine syntase (n-C16:1) (EC 2.7.8.8), no gene assigned.
- H+ + Phosphatidylserine (dihexadec-9-enoyl, n-C16:1) => CO2 + Phosphatidylethanolamine (dihexadec-9enoyl, n-C16:1) in the cytosol. Phosphatidylserine decarboxylase (n-C16:1) (EC 4.1.1.65), encoded by WP_011157561.1.
- H2O + 1,2-dihexadec-9-enoyl-sn-glycerol 3-phosphate => 1,2-Diacyl-sn-glycerol (dihexadec-9-enoyl, n-C16:1) + Phosphate in the cytosol. Phosphatidate phosphatase (n-C16:1), no gene assigned.
- 1,2-Diacyl-sn-glycerol (dihexadec-9-enoyl, n-C16:1) + ATP => ADP + H+ + 1,2-dihexadec-9-enoyl-sn-glycerol 3-phosphate in the cytosol. Diacylglycerol kinase (n-C16:1), encoded by I8G32_RS10160 [WP_011157540_1].
- H2O + Hexadecanoyl-phosphate (n-C16:1) => 2 H+ + Hexadecenoate (n-C16:1) + Phosphate in the cytosol. Acylphosphatase (C16:1), encoded by I8G32_RS16305 [WP_011158718_1].
- 2-Acyl-sn-glycero-3-phosphoglycerol (n-C16:1) + ATP + Hexadecenoate (n-C16:1) => AMP + Phosphatidylglycerol (dihexadec-9-enoyl, n-C16:1) + Diphosphate in the cytosol. 2-acyl-glycerophospho-glycerol acyltransferase (n-C16:1), encoded by I8G32_RS10735 [WP_011157654_1].
- H+ + Octadecanoyl-ACP (n-C18:0ACP) + Phosphate => Acyl carrier protein + Octadecanoyl-phosphate (n-C18:0) in the cytosol. Acyl-(acyl carrier protein):phosphate acyltransferase (C18:0), encoded by plsX [WP_011158291_1].
- Glycerol 3-phosphate + Octadecanoyl-phosphate (n-C18:0) => 1-octadecanoyl-sn-glycerol 3-phosphate + H+ + Phosphate in the cytosol. Acyl-phosphate:glycerol-3-phosphate acyltransferase (C18:0), encoded by plsY [WP_011158664_1].
- 1-octadecanoyl-sn-glycerol 3-phosphate + Octadecanoyl-ACP (n-C18:0ACP) => Acyl carrier protein + 1,2-dioctadecanoyl-sn-glycerol 3-phosphate in the cytosol. 1-octadecanoyl-sn-glycerol 3-phosphate O-acyltransferase (n-C18:0) (EC 2.3.1.51), encoded by I8G32_RS24485 [WP_011160265_1].
- CTP + H+ + 1,2-dioctadecanoyl-sn-glycerol 3-phosphate => CDP-1,2-dioctadecanoylglycerol + Diphosphate in the cytosol. CDP-diacylglycerol synthetase (n-C18:0) (EC 2.7.7.41), encoded by I8G32_RS15010 [WP_011158466_1].
- CDP-1,2-dioctadecanoylglycerol + Glycerol 3-phosphate => CMP + H+ + Phosphatidylglycerophosphate (dioctadecanoyl, n-C18:0) in the cytosol. Phosphatidylglycerol synthase (n-C18:0) (EC 2.7.8.5), encoded by pgsA [WP_011156734_1] or WP_011158596.1.
- CDP-1,2-dioctadecanoylglycerol + L-Serine => CMP + H+ + Phosphatidylserine (dioctadecanoyl, n-C18:0) in the cytosol. Phosphatidylserine syntase (n-C18:0) (EC 2.7.8.8), encoded by pssA [WP_042441508_1].
- H+ + Phosphatidylserine (dioctadecanoyl, n-C18:0) => CO2 + Phosphatidylethanolamine (dioctadecanoyl, n-C18:0) in the cytosol. Phosphatidylserine decarboxylase (n-C18:0) (EC 4.1.1.65), encoded by WP_011157561.1.
- H2O + 1,2-dioctadecanoyl-sn-glycerol 3-phosphate => 1,2-Diacyl-sn-glycerol (dioctadecanoyl, n-C18:0) + Phosphate in the cytosol. Phosphatidate phosphatase (n-C18:0), no gene assigned.
- 1,2-Diacyl-sn-glycerol (dioctadecanoyl, n-C18:0) + ATP => ADP + H+ + 1,2-dioctadecanoyl-sn-glycerol 3-phosphate in the cytosol. Diacylglycerol kinase (n-C18:0), encoded by I8G32_RS10160 [WP_011157540_1].
- H2O + Octadecanoyl-phosphate (n-C18:0) => 2 H+ + Octadecanoate (n-C18:0) + Phosphate in the cytosol. Acylphosphatase (C18:0), encoded by I8G32_RS16305 [WP_011158718_1].
- 2-Acyl-sn-glycero-3-phosphoglycerol (n-C18:0) + ATP + Octadecanoate (n-C18:0) => AMP + Phosphatidylglycerol (dioctadecanoyl, n-C18:0) + Diphosphate in the cytosol. 2-acyl-glycerophospho-glycerol acyltransferase (n-C18:0), encoded by I8G32_RS10735 [WP_011157654_1].
- H+ + Cis-octadec-11-enoyl-[acyl-carrier protein] (n-C18:1) + Phosphate => Acyl carrier protein + Octadecanoyl-phosphate (n-C18:1) in the cytosol. Acyl-(acyl carrier protein):phosphate acyltransferase (C18:1), encoded by plsX [WP_011158291_1].
- Glycerol 3-phosphate + Octadecanoyl-phosphate (n-C18:1) => 1-octadec-11-enoyl-sn-glycerol 3-phosphate + H+ + Phosphate in the cytosol. Acyl-phosphate:glycerol-3-phosphate acyltransferase (C18:1), encoded by plsY [WP_011158664_1].
- 1-octadec-11-enoyl-sn-glycerol 3-phosphate + Cis-octadec-11-enoyl-[acyl-carrier protein] (n-C18:1) => Acyl carrier protein + 1,2-dioctadec-11-enoyl-sn-glycerol 3-phosphate in the cytosol. 1-octadec-7-enoyl-sn-glycerol 3-phosphate O-acyltransferase (n-C18:1) (EC 2.3.1.51), encoded by I8G32_RS24485 [WP_011160265_1].
- CTP + H+ + 1,2-dioctadec-11-enoyl-sn-glycerol 3-phosphate => CDP-1,2-dioctadec-11-enoylglycerol + Diphosphate in the cytosol. CDP-diacylglycerol synthetase (n-C18:1) (EC 2.7.7.41), encoded by I8G32_RS15010 [WP_011158466_1].
- CDP-1,2-dioctadec-11-enoylglycerol + Glycerol 3-phosphate => CMP + H+ + Phosphatidylglycerophosphate (dioctadec-11-enoyl, n-C18:1) in the cytosol. Phosphatidylglycerol synthase (n-C18:1) (EC 2.7.8.5), encoded by pgsA [WP_011156734_1] or WP_011158596.1.
- CDP-1,2-dioctadec-11-enoylglycerol + L-Serine => CMP + H+ + Phosphatidylserine (dioctadec-11-enoyl, n-C18:1) in the cytosol. Phosphatidylserine syntase (n-C18:1) (EC 2.7.8.8), no gene assigned.
- H+ + Phosphatidylserine (dioctadec-11-enoyl, n-C18:1) => CO2 + Phosphatidylethanolamine (dioctadec-11-enoyl, n-C18:1) in the cytosol. Phosphatidylserine decarboxylase (n-C18:1) (EC 4.1.1.65), encoded by WP_011157561.1.
- H2O + 1,2-dioctadec-11-enoyl-sn-glycerol 3-phosphate => 1,2-Diacyl-sn-glycerol (dioctadec-11-enoyl, n-C18:1) + Phosphate in the cytosol. Phosphatidate phosphatase (n-C18:1), no gene assigned.
- 1,2-Diacyl-sn-glycerol (dioctadec-11-enoyl, n-C18:1) + ATP => ADP + H+ + 1,2-dioctadec-11-enoyl-sn-glycerol 3-phosphate in the cytosol. Diacylglycerol kinase (n-C18:1), encoded by I8G32_RS10160 [WP_011157540_1].
- H2O + Octadecanoyl-phosphate (n-C18:1) => 2 H+ + Octadecenoate (n-C18:1) + Phosphate in the cytosol. Acylphosphatase (C18:1), encoded by I8G32_RS16305 [WP_011158718_1].
- 2-Acyl-sn-glycero-3-phosphoglycerol (n-C18:1) + ATP + Octadecenoate (n-C18:1) => AMP + Phosphatidylglycerol (dioctadec-11-enoyl, n-C18:1) + Diphosphate in the cytosol. 2-acyl-glycerophospho-glycerol acyltransferase (n-C18:1), encoded by I8G32_RS10735 [WP_011157654_1].
- 1,2-Diacyl-sn-glycerol (dihexadecanoyl, n-C16:0) + ATP => ADP + H+ + 1,2-dihexadecanoyl-sn-glycerol 3-phosphate in the cytosol. Diacylglycerol kinase (n-C16:0) (EC 2.7.1.107), encoded by I8G32_RS10160 [WP_011157540_1].
- Sn-Glycero-3-phosphocholine + H2O => Choline + Glycerol 3-phosphate + H+ in the cytosol. Glycerophosphodiester phosphodiesterase (Glycerophosphocholine) (EC 3.1.4.46), encoded by I8G32_RS16120 [WP_011158683_1].
- Glycerol 3-phosphate + NAD+ <=> Dihydroxyacetone phosphate + H+ + NADH in the cytosol. Glycerol-3-phosphate dehydrogenase (NAD) (EC 1.1.1.94), encoded by I8G32_RS01320 [WP_011155822_1] or I8G32_RS21490 [WP_011159703_1].
- Sn-Glycero-3-phosphoethanolamine + H2O => Ethanolamine + Glycerol 3-phosphate + H+ in the cytosol. Glycerophosphodiester phosphodiesterase (Glycerophosphoethanolamine) (EC 3.1.4.46), encoded by I8G32_RS16120 [WP_011158683_1].
- Glycerophosphoserine + H2O => Glycerol 3-phosphate + H+ + L-Serine in the cytosol. Glycerophosphodiester phosphodiesterase (Glycerophosphoserine) (EC 3.1.4.46), encoded by I8G32_RS16120 [WP_011158683_1].
- Sn-Glycero-3-phospho-1-inositol + H2O => Glycerol 3-phosphate + H+ + Myo-Inositol in the cytosol. Glycerophosphodiester phosphodiesterase (Glycerophosphoinositol) (EC 3.1.4.44), encoded by I8G32_RS16120 [WP_011158683_1].
- 2-Acyl-sn-glycero-3-phosphoglycerol (n-C14:0) + H2O => Glycerophosphoglycerol + H+ + Tetradecanoate (n-C14:0) in the cytosol. Lysophospholipase L2 (2-acylglycerophosphoglycerol, n-C14:0), encoded by I8G32_RS04535 [WP_012494554_1].
- Glycerophosphoglycerol + H2O => Glycerol + Glycerol 3-phosphate + H+ in the cytosol. Glycerophosphodiester phosphodiesterase (Glycerophosphoglycerol) (EC 3.1.4.46), encoded by I8G32_RS16120 [WP_011158683_1].
- 2-Acyl-sn-glycero-3-phosphoglycerol (n-C14:1) + H2O => Glycerophosphoglycerol + H+ + Tetradecenoate (n-C14:1) in the cytosol. Lysophospholipase L2 (2-acylglycerophosphoglycerol, n-C14:1), encoded by I8G32_RS04535 [WP_012494554_1].
- 2-Acyl-sn-glycero-3-phosphoglycerol (n-C16:1) + H2O => Glycerophosphoglycerol + H+ + Hexadecenoate (n-C16:1) in the cytosol. Lysophospholipase L2 (2-acylglycerophosphoglycerol, n-C16:1), encoded by I8G32_RS04535 [WP_012494554_1].
- 2-Acyl-sn-glycero-3-phosphoglycerol (n-C18:0) + H2O => Glycerophosphoglycerol + H+ + Octadecanoate (n-C18:0) in the cytosol. Lysophospholipase L2 (2-acylglycerophosphoglycerol, n-C18:0), encoded by I8G32_RS04535 [WP_012494554_1].
- 2-Acyl-sn-glycero-3-phosphoglycerol (n-C18:1) + H2O => Glycerophosphoglycerol + H+ + Octadecenoate (n-C18:1) in the cytosol. Lysophospholipase L2 (2-acylglycerophosphoglycerol, n-C18:1), encoded by I8G32_RS04535 [WP_012494554_1].
- H2O + Phosphatidylglycerophosphate (didodecanoyl, n-C12:0) => Phosphatidylglycerol (didodecanoyl, n-C12:0) + Phosphate in the periplasm. Phosphatidylglycerol phosphate phosphatase (periplasm, n-C14:0) (EC 3.1.3.27), no gene assigned.
- H2O + Phosphatidylglycerol (didodecanoyl, n-C12:0) => 2-Acyl-sn-glycero-3-phosphoglycerol (n-C12:0) + Dodecanoate (n-C12:0) + H+ in the periplasm. Phospholipase A1 (phosphatidylglycerol, n-C12:0) (periplasm), no gene assigned.
- H2O + Phosphatidylglycerol (didodecanoyl, n-C12:0) => 1-Acyl-sn-glycero-3-phosphoglycerol (n-C12:0) + Dodecanoate (n-C12:0) + H+ in the periplasm. Phospholipase A2 (phosphatidylglycerol, n-C12:0) (periplasm), no gene assigned.
- 1-Acyl-sn-glycero-3-phosphoglycerol (n-C12:0) + H2O => Dodecanoate (n-C12:0) + Glycerophosphoglycerol + H+ in the periplasm. Lysophospholipase L1 (2-acylglycerophosphoglycerol, n-C12:0) (periplasm), encoded by WP_079402842.1.
- H2O + Phosphatidylglycerophosphate (ditetradecanoyl, n-C14:0) => Phosphatidylglycerol (ditetradecanoyl, n-C14:0) + Phosphate in the periplasm. Phosphatidylglycerol phosphate phosphatase (periplasm, n-C14:0), no gene assigned.
- H2O + Phosphatidylglycerol (ditetradecanoyl, n-C14:0) => 2-Acyl-sn-glycero-3-phosphoglycerol (n-C14:0) + H+ + Tetradecanoate (n-C14:0) in the periplasm. Phospholipase A1 (phosphatidylglycerol, n-C14:0) (periplasm), no gene assigned.
- H2O + Phosphatidylglycerophosphate (ditetradec-7-enoyl, n-C14:1) => Phosphatidylglycerol (ditetradec-7-enoyl, n-C14:1) + Phosphate in the periplasm. Phosphatidylglycerol phosphate phosphatase (periplasm, n-C14:1), no gene assigned.
- H2O + Phosphatidylglycerol (ditetradec-7-enoyl, n-C14:1) => 2-Acyl-sn-glycero-3-phosphoglycerol (n-C14:1) + H+ + Tetradecenoate (n-C14:1) in the periplasm. Phospholipase A1 (phosphatidylglycerol, n-C14:1) (periplasm), no gene assigned.
- H2O + Phosphatidylglycerophosphate (dihexadecanoyl, n-C16:0) => Phosphatidylglycerol (dihexadecanoyl, n-C16:0) + Phosphate in the periplasm. Phosphatidylglycerol phosphate phosphatase (periplasm, n-C16:0) (EC 3.1.3.27), no gene assigned.
- H2O + Phosphatidylglycerol (dihexadecanoyl, n-C16:0) => 2-Acyl-sn-glycero-3-phosphoglycerol (n-C16:0) + H+ + Hexadecanoate (n-C16:0) in the periplasm. Phospholipase A1 (phosphatidylglycerol, n-C16:0) (periplasm), no gene assigned.
- H2O + Phosphatidylglycerol (dihexadecanoyl, n-C16:0) => 1-Acyl-sn-glycero-3-phosphoglycerol (n-C16:0) + H+ + Hexadecanoate (n-C16:0) in the periplasm. Phospholipase A2 (phosphatidylglycerol, n-C16:0) (periplasm), no gene assigned.
- 1-Acyl-sn-glycero-3-phosphoglycerol (n-C16:0) + H2O => Glycerophosphoglycerol + H+ + Hexadecanoate (n-C16:0) in the periplasm. Lysophospholipase L1 (2-acylglycerophosphoglycerol, n-C16:0) (periplasm), encoded by WP_079402842.1.
- H2O + Phosphatidylglycerophosphate (dihexadec-9-enoyl, n-C16:1) => Phosphatidylglycerol (dihexadec-9-enoyl, n-C16:1) + Phosphate in the periplasm. Phosphatidylglycerol phosphate phosphatase (periplasm, n-C16:1) (EC 3.1.3.27), no gene assigned.
- H2O + Phosphatidylglycerol (dihexadec-9-enoyl, n-C16:1) => 2-Acyl-sn-glycero-3-phosphoglycerol (n-C16:1) + H+ + Hexadecenoate (n-C16:1) in the periplasm. Phospholipase A1 (phosphatidylglycerol, n-C16:1) (periplasm), no gene assigned.
- H2O + Phosphatidylglycerophosphate (dioctadecanoyl, n-C18:0) => Phosphatidylglycerol (dioctadecanoyl, n-C18:0) + Phosphate in the periplasm. Phosphatidylglycerol phosphate phosphatase (periplasm, n-C18:0) (EC 3.1.3.27), no gene assigned.
- H2O + Phosphatidylglycerol (dioctadecanoyl, n-C18:0) => 2-Acyl-sn-glycero-3-phosphoglycerol (n-C18:0) + H+ + Octadecanoate (n-C18:0) in the periplasm. Phospholipase A1 (phosphatidylglycerol, n-C18:0) (periplasm), no gene assigned.
- H2O + Phosphatidylglycerophosphate (dioctadec-11-enoyl, n-C18:1) => Phosphatidylglycerol (dioctadec-11-enoyl, n-C18:1) + Phosphate in the periplasm. Phosphatidylglycerol phosphate phosphatase (periplasm, n-C18:1) (EC 3.1.3.27), no gene assigned.
- H2O + Phosphatidylglycerol (dioctadec-11-enoyl, n-C18:1) => 2-Acyl-sn-glycero-3-phosphoglycerol (n-C18:1) + H+ + Octadecenoate (n-C18:1) in the periplasm. Phospholipase A1 (phosphatidylglycerol, n-C18:1) (periplasm), no gene assigned.
- H2O + 1,2-didodecanoyl-sn-glycerol 3-phosphate => 1-dodecanoyl-sn-glycerol 3-phosphate + Dodecanoate (n-C12:0) + H+ in the periplasm. Phospholipase A2 (phosphatidate, n-C12:0) (periplasm) (EC 3.1.1.4), no gene assigned.
- 1-dodecanoyl-sn-glycerol 3-phosphate + H2O => Dodecanoate (n-C12:0) + Glycerol 3-phosphate + H+ in the periplasm. Lysophospholipase L1 (2-acylglycerophosphotidate, n-C12:0) (periplasm) (EC 3.1.1.5), encoded by WP_079402842.1.
- H2O + 1,2-ditetradecanoyl-sn-glycerol 3-phosphate => 1-tetradecanoyl-sn-glycerol 3-phosphate + H+ + Tetradecanoate (n-C14:0) in the periplasm. Phospholipase A2 (phosphatidate, n-C14:0) (periplasm) (EC 3.1.1.4), no gene assigned.
- 1-tetradecanoyl-sn-glycerol 3-phosphate + H2O => Glycerol 3-phosphate + H+ + Tetradecanoate (n-C14:0) in the periplasm. Lysophospholipase L1 (2-acylglycerophosphotidate, n-C14:0) (periplasm) (EC 3.1.1.5), encoded by WP_079402842.1.
- H2O + 1,2-ditetradec-7-enoyl-sn-glycerol 3-phosphate => 1-tetradec-7-enoyl-sn-glycerol 3-phosphate + H+ + Tetradecenoate (n-C14:1) in the periplasm. Phospholipase A2 (phosphatidate, n-C14:1) (periplasm) (EC 3.1.1.4), no gene assigned.
- 1-tetradec-7-enoyl-sn-glycerol 3-phosphate + H2O => Glycerol 3-phosphate + H+ + Tetradecenoate (n-C14:1) in the periplasm. Lysophospholipase L1 (2-acylglycerophosphotidate, n-C14:1) (periplasm) (EC 3.1.1.5), encoded by WP_079402842.1.
- H2O + 1,2-dihexadecanoyl-sn-glycerol 3-phosphate => 1-hexadecanoyl-sn-glycerol 3-phosphate + H+ + Hexadecanoate (n-C16:0) in the periplasm. Phospholipase A2 (phosphatidate, n-C16:0) (periplasm) (EC 3.1.1.4), no gene assigned.
- 1-hexadecanoyl-sn-glycerol 3-phosphate + H2O => Glycerol 3-phosphate + H+ + Hexadecanoate (n-C16:0) in the periplasm. Lysophospholipase L1 (2-acylglycerophosphotidate, n-C16:0) (periplasm) (EC 3.1.1.5), encoded by WP_079402842.1.
- H2O + 1,2-dihexadec-9-enoyl-sn-glycerol 3-phosphate => 1-hexadec-9-enoyl-sn-glycerol 3-phosphate + H+ + Hexadecenoate (n-C16:1) in the periplasm. Phospholipase A2 (phosphatidate, n-C16:1) (periplasm), no gene assigned.
- 1-hexadec-9-enoyl-sn-glycerol 3-phosphate + H2O => Glycerol 3-phosphate + H+ + Hexadecenoate (n-C16:1) in the periplasm. Lysophospholipase L1 (2-acylglycerophosphotidate, n-C16:1) (periplasm), encoded by WP_079402842.1.
- H2O + 1,2-dioctadecanoyl-sn-glycerol 3-phosphate => 1-octadecanoyl-sn-glycerol 3-phosphate + H+ + Octadecanoate (n-C18:0) in the periplasm. Phospholipase A2 (phosphatidate, n-C18:0) (periplasm) (EC 3.1.1.4), no gene assigned.
- 1-octadecanoyl-sn-glycerol 3-phosphate + H2O => Glycerol 3-phosphate + H+ + Octadecanoate (n-C18:0) in the periplasm. Lysophospholipase L1 (2-acylglycerophosphotidate, n-C18:0) (periplasm) (EC 3.1.1.5), encoded by WP_079402842.1.
- H2O + 1,2-dioctadec-11-enoyl-sn-glycerol 3-phosphate => 1-octadec-11-enoyl-sn-glycerol 3-phosphate + H+ + Octadecenoate (n-C18:1) in the periplasm. Phospholipase A2 (phosphatidate, n-C18:1) (periplasm), no gene assigned.
- 1-octadec-11-enoyl-sn-glycerol 3-phosphate + H2O => Glycerol 3-phosphate + H+ + Octadecenoate (n-C18:1) in the periplasm. Lysophospholipase L1 (2-acylglycerophosphotidate, n-C18:1) (periplasm), encoded by WP_079402842.1.
- H2O + Phosphatidylethanolamine (didodecanoyl, n-C12:0) => 1-Acyl-sn-glycero-3-phosphoethanolamine (n-C12:0) + Dodecanoate (n-C12:0) + H+ in the periplasm. Phospholipase A2 (phosphatidylethanolamine, n-C12:0) (periplasm), no gene assigned.
- 1-Acyl-sn-glycero-3-phosphoethanolamine (n-C12:0) + H2O => Dodecanoate (n-C12:0) + Sn-Glycero-3-phosphoethanolamine + H+ in the periplasm. Lysophospholipase L1 (2-acylglycerophosphoethanolamine, n-C12:0) (periplasm), encoded by WP_079402842.1.
- H2O + Phosphatidylethanolamine (ditetradecanoyl, n-C14:0) => 1-Acyl-sn-glycero-3-phosphoethanolamine (n-C14:0) + H+ + Tetradecanoate (n-C14:0) in the periplasm. Phospholipase A2 (phosphatidylethanolamine, n-C14:0) (periplasm), no gene assigned.
- 1-Acyl-sn-glycero-3-phosphoethanolamine (n-C14:0) + H2O => Sn-Glycero-3-phosphoethanolamine + H+ + Tetradecanoate (n-C14:0) in the periplasm. Lysophospholipase L1 (2-acylglycerophosphoethanolamine, n-C14:0) (periplasm), encoded by WP_079402842.1.
- H2O + Phosphatidylethanolamine (ditetradec-7-enoyl, n-C14:1) => 1-Acyl-sn-glycero-3-phosphoethanolamine (n-C14:1) + H+ + Tetradecenoate (n-C14:1) in the periplasm. Phospholipase A2 (phosphatidylethanolamine, n-C14:1) (periplasm), no gene assigned.
- 1-Acyl-sn-glycero-3-phosphoethanolamine (n-C14:1) + H2O => Sn-Glycero-3-phosphoethanolamine + H+ + Tetradecenoate (n-C14:1) in the periplasm. Lysophospholipase L1 (2-acylglycerophosphoethanolamine, n-C14:1) (periplasm), encoded by WP_079402842.1.
- H2O + Phosphatidylethanolamine (dioctadecanoyl, n-C18:0) => 1-Acyl-sn-glycero-3-phosphoethanolamine (n-C18:0) + H+ + Octadecanoate (n-C18:0) in the periplasm. Phospholipase A2 (phosphatidylethanolamine, n-C18:0) (periplasm), no gene assigned.
- 1-Acyl-sn-glycero-3-phosphoethanolamine (n-C18:0) + H2O => Sn-Glycero-3-phosphoethanolamine + H+ + Octadecanoate (n-C18:0) in the periplasm. Lysophospholipase L1 (2-acylglycerophosphoethanolamine, n-C18:0) (periplasm), encoded by WP_079402842.1.
- H2O + Phosphatidylethanolamine (dioctadec-11-enoyl, n-C18:1) => 1-Acyl-sn-glycero-3-phosphoethanolamine (n-C18:1) + H+ + Octadecenoate (n-C18:1) in the periplasm. Phospholipase A2 (phosphatidylethanolamine, n-C18:1) (periplasm), no gene assigned.
- 1-Acyl-sn-glycero-3-phosphoethanolamine (n-C18:1) + H2O => Sn-Glycero-3-phosphoethanolamine + H+ + Octadecenoate (n-C18:1) in the periplasm. Lysophospholipase L1 (2-acylglycerophosphoethanolamine, n-C18:1) (periplasm), encoded by WP_079402842.1.